Purine synthesis in Parabacteroides sp D26
Subsystem of AGORA2 Parabacteroides sp D26, a genome-scale metabolic model of Parabacteroides sp D26, version 2.01. It holds 12 reactions and 12 genes.
Reactions are grouped by the subsystem they have in other AGORA2 strains.

- N6-(1,2-Dicarboxyethyl)-AMP ⇌ AMP + Fumarate in the cytoplasm. adenylsuccinate lyase (EC 4.3.2.2), encoded by HMPREF1000_RS14450.
- (S)-2-[5-Amino-1-(5-phospho-D-ribosyl)imidazole-4-carboxamido]succinate ⇌ 5-Amino-1-(5-Phospho-D-ribosyl)imidazole-4-carboxamide + Fumarate in the cytoplasm. adenylosuccinate lyase (EC 4.3.2.2), encoded by HMPREF1000_RS14450.
- 10-Formyltetrahydrofolate + 5-Amino-1-(5-Phospho-D-ribosyl)imidazole-4-carboxamide ⇌ 5-Formamido-1-(5-phospho-D-ribosyl)imidazole-4-carboxamide + 5,6,7,8-Tetrahydrofolate in the cytoplasm. Phosphoribosylaminoimidazolecarboxamide Formyltransferase (EC 2.1.2.3), encoded by HMPREF1000_RS09010 and HMPREF1000_RS09010.
- H2O + IMP ⇌ 5-Formamido-1-(5-phospho-D-ribosyl)imidazole-4-carboxamide in the cytoplasm. IMP Cyclohydrolase (EC 2.1.2.3, 3.5.4.10), encoded by HMPREF1000_RS09010 and HMPREF1000_RS09010.
- L-glutamine + H2O + 5-Phospho-alpha-D-ribose 1-diphosphate → L-glutamate + Diphosphate + 5-Phospho-beta-D-ribosylamine in the cytoplasm. Glutamine Phosphoribosyldiphosphate Amidotransferase (EC 2.4.2.14), encoded by HMPREF1000_RS13485 or HMPREF1000_RS20640.
- ATP + Glycine + 5-Phospho-beta-D-ribosylamine → ADP + N1-(5-Phospho-D-ribosyl)glycinamide + H+ + phosphate in the cytoplasm. phosphoribosylglycinamide synthetase (EC 6.3.4.13), encoded by HMPREF1000_RS01160.
- 10-Formyltetrahydrofolate + N1-(5-Phospho-D-ribosyl)glycinamide → N2-Formyl-N1-(5-phospho-D-ribosyl)glycinamide + H+ + 5,6,7,8-Tetrahydrofolate in the cytoplasm. phosphoribosylglycinamide formyltransferase, irreversible (EC 2.1.2.2), encoded by HMPREF1000_RS18685 or HMPREF1000_RS09280.
- ATP + N2-Formyl-N1-(5-phospho-D-ribosyl)glycinamide + L-glutamine + H2O → ADP + 2-(Formamido)-N1-(5-phospho-D-ribosyl)acetamidine + L-glutamate + H+ + phosphate in the cytoplasm. Phosphoribosylformylglycinamidine Synthase (EC 6.3.5.3), encoded by unknown gene and HMPREF1000_RS12200 and HMPREF1000_RS12200.
- ATP + 2-(Formamido)-N1-(5-phospho-D-ribosyl)acetamidine → ADP + 5-amino-1-(5-phospho-D-ribosyl)imidazole + 2 H+ + phosphate in the cytoplasm. phosphoribosylaminoimidazole synthase (EC 6.3.3.1), encoded by HMPREF1000_RS07825.
- 5-amino-1-(5-phospho-D-ribosyl)imidazole + ATP + Bicarbonate → 5-amino-1-(5-phospho-D-ribosyl)imidazole-4-carboxylate + ADP + H+ + phosphate in the cytoplasm. Phosphoribosylaminoimidazole carboxylase (EC 4.1.1.21), encoded by HMPREF1000_RS01485 and unknown gene.
- 5-amino-1-(5-phospho-D-ribosyl)imidazole-4-carboxylate + L-aspartate + ATP → (S)-2-[5-Amino-1-(5-phospho-D-ribosyl)imidazole-4-carboxamido]succinate + ADP + H+ + phosphate in the cytoplasm. phosphoribosylaminoimidazolesuccinocarboxamide synthase (EC 6.3.2.6), encoded by HMPREF1000_RS08465.
- ATP + Formate + N1-(5-Phospho-D-ribosyl)glycinamide → ADP + N2-Formyl-N1-(5-phospho-D-ribosyl)glycinamide + H+ + phosphate in the cytoplasm. GAR transformylase-T (EC 2.1.2.-), encoded by HMPREF1000_RS03675.

Genes: HMPREF1000_RS14450, HMPREF1000_RS09010, HMPREF1000_RS01485, HMPREF1000_RS18685, HMPREF1000_RS09280, HMPREF1000_RS03675, HMPREF1000_RS13485, HMPREF1000_RS20640, HMPREF1000_RS01160, HMPREF1000_RS07825, HMPREF1000_RS08465, HMPREF1000_RS12200